Pathway: Proteasome - Actinoalloteichus sp. AHMU CJ021
KEGG pathway acta03050
Organism: Actinoalloteichus sp. AHMU CJ021 (Prokaryotes > Bacteria > Actinomycetota > Actinoalloteichus)
Genes are placed on KEGG's reference pathway by orthology. The organism may not use every step.
Only part of this genome's gene assignments is listed here.
Class: Genetic Information Processing > Folding, sorting and degradation

The proteasome is a protein-destroying apparatus involved in many essential cellular functions, such as regulation of cell cycle, cell differentiation, signal transduction pathways, antigen processing for appropriate immune responses, stress signaling, inflammatory responses, and apoptosis. It is capable of degrading a variety of cellular proteins in a rapid and timely fashion and most substrate proteins are modified by ubiquitin before their degradation by the proteasome. The proteasome is a large protein complex consisting of a proteolytic core called the 20S particle and ancillary factors that regulate its activity in various ways. The most common form is the 26S proteasome containing one 20S core particle and two 19S regulatory particles that enable the proteasome to degrade ubiquitinated proteins by an ATP-dependent mechanism. Another form is the immunoproteasome containing two 11S regulatory particles, PA28 alpha and PA28 beta, which are induced by interferon gamma under the conditions of intensified immune response. Other regulatory particles include PA28 gamma and PA200. Although PA28 gamma also belongs to a family of activators of the 20S proteasome, it is localized within the nucleus and forms a homoheptamer. PA28 gamma has been implicated in the regulation of cell cycle progression and apoptosis. PA200 has been identified as a large nuclear protein that stimulates proteasomal hydrolysis of peptides.

## Genes
prcA (C1701_22575): proteasome alpha subunit [K03432; EC 3.4.25.1]
prcB (C1701_22570): proteasome beta subunit [K03433; EC 3.4.25.1]
arc (C1701_22540): proteasome-associated ATPase [K13527]
